output (mishakula-group/BioEMMA_article): poly(ribitol phosphate) wall teichoic acid biosynthesis I (B. subtilis)
Organism: an organism or community that the file does not name
5 reactions and 11 genes.

- H2O + ATP -> Phosphate + H+ + ADP in the cytosol. ATP phosphohydrolase (protein-secreting) (EC 7.6.2.2), encoded by BJKHBEAE_02041 or BJKHBEAE_00548 or BJKHBEAE_01285 or BJKHBEAE_01399 or BJKHBEAE_01718 or BJKHBEAE_02882 or BJKHBEAE_03914 or BJKHBEAE_03972 or BJKHBEAE_04343.
- H2O + UDP-N-acetylglucosamine -> UDP + N-Acetyl-D-mannosamine in the cytosol. UDP-N-acetyl-D-glucosamine 2-epimerase (EC 5.1.3.14), no gene assigned.
- UDP-N-acetylglucosamine <-> UDP-N-acetyl-D-mannosamine in the cytosol. UDP-N-acetyl-D-glucosamine 2-epimerase (EC 5.1.3.14), encoded by BJKHBEAE_03061.
- H2O + UDP-N-acetyl-D-mannosamine -> UDP + N-Acetyl-D-mannosamine in the cytosol. N-acetyl-D-mannosamine N-acetylmannosaminohydrolase (EC 5.1.3.14), encoded by BJKHBEAE_03061.
- UDP-N-acetylglucosamine + Undecaprenylphosphate <-> UMP + Undecaprenyl diphospho N-acetyl-glucosamine in the cytosol. UDP-N-acetyl-D-glucosamine:undecaprenyl-phosphate N-acetyl-D-glucosamine phosphotransferase (EC 2.7.8.33), encoded by BJKHBEAE_03059.

Genes: BJKHBEAE_02041, BJKHBEAE_00548, BJKHBEAE_01285, BJKHBEAE_01399, BJKHBEAE_01718, BJKHBEAE_02882, BJKHBEAE_03914, BJKHBEAE_03972, BJKHBEAE_04343, BJKHBEAE_03061, BJKHBEAE_03059